reduced_model_S14 (LewisLabUCSD/iCHO3K): FOLATE METABOLISM
Organism: an organism or community that the file does not name
42 reactions and 12 genes.

1. Formiminotetrahydrofolate Cyclodeaminase (Ec 4.3.1.4)
   2 H+ + 5-formiminotetrahydrofolate <=> ammonium + 5,10-methenyltetrahydrofolate  (cytosol)
   Genes: Ftcd

2. methenyltetrahydrofolate cyclohydrolase, EC 1.5.1.15, 3.5.4.9
   h2o + 5,10-methenyltetrahydrofolate <=> H+ + 10-formyltetrahydrofolate  (cytosol)
   Genes: Mthfd1

3. folylpolyglutamate synthetase (10fthf)
   4 atp c10h12n5o13p3 + 4 l-glutamate(1-) + 10-formyltetrahydrofolate => 4 H+ + 4 phosphate + 4 adp c10h12n5o10p2 + 10-formyltetrahydrofolate-[glu](5)  (cytosol)
   Genes: Fpgs

4. folylpolyglutamate synthetase (10fthf)
   atp c10h12n5o13p3 + l-glutamate(1-) + 10-formyltetrahydrofolate-[glu](5) => H+ + phosphate + adp c10h12n5o10p2 + 10-formyltetrahydrofolate-[glu](6)  (cytosol)
   Genes: Fpgs

5. folylpolyglutamate synthetase (10fthf)
   atp c10h12n5o13p3 + l-glutamate(1-) + 10-formyltetrahydrofolate-[glu](6) => H+ + phosphate + adp c10h12n5o10p2 + 10-formyltetrahydrofolate-[glu](7)  (cytosol)
   Genes: Fpgs

6. methylenetetrahydrofolate dehydrogenase (NADP), EC 1.5.1.5
   NADP+ + 5,10-methylenetetrahydrofolate <=> NADPH + 5,10-methenyltetrahydrofolate  (cytosol)
   Genes: Mthfd1

7. methylenetetrahydrofolate dehydrogenase (NAD), EC 1.5.1.15
   NAD+ + 5,10-methylenetetrahydrofolate <=> NADH + 5,10-methenyltetrahydrofolate  (cytosol)
   Genes: Mthfd2 or Mthfd1l or LOC100760811

8. dihydrofolate reductase, EC 1.5.1.3
   H+ + NADPH + 7,8-dihydrofolate <=> NADP+ + 5,6,7,8-tetrahydrofolate  (cytosol)
   Genes: Dhfr

9. folylpolyglutamate synthetase
   4 atp c10h12n5o13p3 + 4 l-glutamate(1-) + 5,6,7,8-tetrahydrofolate => 4 H+ + 4 phosphate + 4 adp c10h12n5o10p2 + pentaglutamyl folate (thf)  (cytosol)
   Genes: Fpgs

10. folylpolyglutamate synthetase
   atp c10h12n5o13p3 + l-glutamate(1-) + pentaglutamyl folate (thf) => H+ + phosphate + adp c10h12n5o10p2 + hexaglutamyl folate (thf)  (cytosol)
   Genes: Fpgs

11. folylpolyglutamate synthetase
   atp c10h12n5o13p3 + l-glutamate(1-) + hexaglutamyl folate (thf) => H+ + phosphate + adp c10h12n5o10p2 + heptaglutamyl folate (thf)  (cytosol)
   Genes: Fpgs

12. Formate-tetrahydrofolate ligase
   atp c10h12n5o13p3 + formate + 5,6,7,8-tetrahydrofolate => phosphate + adp c10h12n5o10p2 + 10-formyltetrahydrofolate  (cytosol)
   Genes: Mthfd1

13. folylpolyglutamate synthetase (DHF)
   4 atp c10h12n5o13p3 + 4 l-glutamate(1-) + 7,8-dihydrofolate => 4 H+ + 4 phosphate + 4 adp c10h12n5o10p2 + pentaglutamyl folate (dhf)  (cytosol)
   Genes: Fpgs

14. folylpolyglutamate synthetase (DHF)
   atp c10h12n5o13p3 + l-glutamate(1-) + pentaglutamyl folate (dhf) => H+ + phosphate + adp c10h12n5o10p2 + haxglutamyl folate (dhf)  (cytosol)
   Genes: Fpgs

15. folylpolyglutamate synthetase (DHF)
   atp c10h12n5o13p3 + l-glutamate(1-) + haxglutamyl folate (dhf) => H+ + phosphate + adp c10h12n5o10p2 + heptaglutamyl folate (dhf)  (cytosol)
   Genes: Fpgs

16. 5-formethyltetrahydrofolate cyclo-ligase, EC 6.3.3.2
   atp c10h12n5o13p3 + 5-formyltetrahydrofolate => phosphate + adp c10h12n5o10p2 + 5,10-methenyltetrahydrofolate  (cytosol)
   Genes: Mthfs

17. Gamma-glutamyl hydrolase (10FTHF7GLU), extracellular
   h2o + 10-formyltetrahydrofolate-[glu](7) => l-glutamate(1-) + 10-formyltetrahydrofolate-[glu](6)  (extracellular space)
   Genes: Ggh

18. Gamma-glutamyl hydrolase (10FTHF6GLU), extracellular
   h2o + 10-formyltetrahydrofolate-[glu](6) => l-glutamate(1-) + 10-formyltetrahydrofolate-[glu](5)  (extracellular space)
   Genes: Ggh

19. Gamma-glutamyl hydrolase (10FTHF5GLU), extracellular
   4 h2o + 10-formyltetrahydrofolate-[glu](5) => 4 l-glutamate(1-) + 10-formyltetrahydrofolate  (extracellular space)
   Genes: Ggh

20. Gamma-glutamyl hydrolase (10FTHF7GLU), lysosomal
   h2o + 10-formyltetrahydrofolate-[glu](7) => l-glutamate(1-) + 10-formyltetrahydrofolate-[glu](6)  (lysosome)
   Genes: Ggh

21. Gamma-glutamyl hydrolase (10FTHF6GLU), lysosomal
   h2o + 10-formyltetrahydrofolate-[glu](6) => l-glutamate(1-) + 10-formyltetrahydrofolate-[glu](5)  (lysosome)
   Genes: Ggh

22. Gamma-glutamyl hydrolase (10FTHF5GLU), lysosomal
   4 h2o + 10-formyltetrahydrofolate-[glu](5) => 4 l-glutamate(1-) + 10-formyltetrahydrofolate  (lysosome)
   Genes: Ggh

23. Gamma-glutamyl hydrolase (7DHF), extracellular
   h2o + heptaglutamyl folate (dhf) => l-glutamate(1-) + haxglutamyl folate (dhf)  (extracellular space)
   Genes: Ggh

24. Gamma-glutamyl hydrolase (6DHF), extracellular
   h2o + haxglutamyl folate (dhf) => l-glutamate(1-) + pentaglutamyl folate (dhf)  (extracellular space)
   Genes: Ggh

25. Gamma-glutamyl hydrolase (5DHF), extracellular
   4 h2o + pentaglutamyl folate (dhf) => 4 l-glutamate(1-) + 7,8-dihydrofolate  (extracellular space)
   Genes: Ggh

26. Gamma-glutamyl hydrolase (7DHF), lysosomal
   h2o + heptaglutamyl folate (dhf) => l-glutamate(1-) + haxglutamyl folate (dhf)  (lysosome)
   Genes: Ggh

27. Gamma-glutamyl hydrolase (6DHF), lysosomal
   h2o + haxglutamyl folate (dhf) => l-glutamate(1-) + pentaglutamyl folate (dhf)  (lysosome)
   Genes: Ggh

28. Gamma-glutamyl hydrolase (5DHF), lysosomal
   4 h2o + pentaglutamyl folate (dhf) => 4 l-glutamate(1-) + 7,8-dihydrofolate  (lysosome)
   Genes: Ggh

29. Gamma-glutamyl hydrolase (7THF), extracellular
   h2o + heptaglutamyl folate (thf) => l-glutamate(1-) + hexaglutamyl folate (thf)  (extracellular space)
   Genes: Ggh

30. Gamma-glutamyl hydrolase (6THF), extracellular
   h2o + hexaglutamyl folate (thf) => l-glutamate(1-) + pentaglutamyl folate (thf)  (extracellular space)
   Genes: Ggh

31. Gamma-glutamyl hydrolase (5THF), extracellular
   4 h2o + pentaglutamyl folate (thf) => 4 l-glutamate(1-) + 5,6,7,8-tetrahydrofolate  (extracellular space)
   Genes: Ggh

32. Gamma-glutamyl hydrolase (7THF), lysosomal
   h2o + heptaglutamyl folate (thf) => l-glutamate(1-) + hexaglutamyl folate (thf)  (lysosome)
   Genes: Ggh

33. Gamma-glutamyl hydrolase (6THF), lysosomal
   h2o + hexaglutamyl folate (thf) => l-glutamate(1-) + pentaglutamyl folate (thf)  (lysosome)
   Genes: Ggh

34. Gamma-glutamyl hydrolase (5THF), lysosomal
   4 h2o + pentaglutamyl folate (thf) => 4 l-glutamate(1-) + 5,6,7,8-tetrahydrofolate  (lysosome)
   Genes: Ggh

35. methylenetetrahydrofolate dehydrogenase (NAD), mitochondrial, EC 1.5.1.15
   NAD+ + 5,10-methylenetetrahydrofolate <=> NADH + 5,10-methenyltetrahydrofolate  (mitochondrion)
   Genes: Mthfd2 or LOC100760811

36. methenyltetrahydrifikate cyclohydrolase, mitochondrial, EC 1.5.1.15, 3.5.4.9
   h2o + 5,10-methenyltetrahydrofolate <=> H+ + 10-formyltetrahydrofolate  (mitochondrion)
   Genes: Mthfd2 or Mthfd1l or LOC100760811

37. formyltetrahydrofolate dehydrogenase, mitochondrial
   h2o + NADP+ + 10-formyltetrahydrofolate => H+ + co2 + NADPH + 5,6,7,8-tetrahydrofolate  (mitochondrion)
   Genes: Aldh1l2

38. formate-tetrahydrofolate ligase, mitochondrial
   atp c10h12n5o13p3 + 5,6,7,8-tetrahydrofolate + formate => adp c10h12n5o10p2 + phosphate + 10-formyltetrahydrofolate  (mitochondrion)
   Genes: Mthfd1l

39. methylenetetrahydrofolate dehydrogenase (NADP), mitochondrial, EC 1.5.1.5
   NADP+ + 5,10-methylenetetrahydrofolate <=> NADPH + 5,10-methenyltetrahydrofolate  (mitochondrion)
   Genes: Mthfd2 or Mthfd1l or LOC100760811

40. S-Aminomethyldihydrolipoylprotein:(6S)-tetrahydrofolate aminomethyltransferase (ammonia-forming) One carbon pool by folate EC:2.1.2.10
   h2o + 5,10-methenyltetrahydrofolate => H+ + 5-formyltetrahydrofolate  (mitochondrion)
   Genes: Amt

41. 5-Formyltetrahydrofolate cyclo-ligase (ADP-forming) One carbon pool by folate EC:6.3.3.2
   atp c10h12n5o13p3 + 5-formyltetrahydrofolate => adp c10h12n5o10p2 + phosphate + 5,10-methenyltetrahydrofolate  (mitochondrion)
   Genes: Mthfs

42. 5,10-methylenetetrahydrofolatereductase (NADPH), EC 1.5.1.20
   2 H+ + NADPH + 5,10-methylenetetrahydrofolate => NADP+ + 5-methyltetrahydrofolate  (cytosol)
   Genes: Mthfr